A KEGG organism pathway
Organism: Trypanosoma brucei brucei (Eukaryotes > Protists > Euglenozoa > Kinetoplasts) (part 3 of 4)
The steps and any description are KEGG's general ones. This genome's genes are matched to them by orthology.

Further reactions:
N-Carbamoyl-L-aspartate <=> (S)-Dihydroorotate. (S)-Dihydroorotate + H2O <=> N-Carbamoyl-L-aspartate (R01993, EC 3.5.2.3). Catalysed by dihydroorotase: Tb927.8.5630.
(S)-Dihydroorotate <=> Orotate. (S)-Dihydroorotate + Fumarate <=> Orotate + Succinate (R01867, EC 1.3.98.1). Catalysed by dihydroorotate dehydrogenase (fumarate): Tb927.5.3830.
Orotate + 5-Phospho-alpha-D-ribose 1-diphosphate <=> Orotidine 5'-phosphate. Orotidine 5'-phosphate + Diphosphate <=> Orotate + 5-Phospho-alpha-D-ribose 1-diphosphate (R01870, EC 2.4.2.10). Catalysed by uridine monophosphate synthetase: Tb927.5.3810.
Orotidine 5'-phosphate <=> UMP. Orotidine 5'-phosphate <=> UMP + CO2 (R00965, EC 4.1.1.23). Catalysed by uridine monophosphate synthetase: Tb927.5.3810.
Ammonia <=> L-Glutamine. ATP + L-Glutamate + Ammonia <=> ADP + Orthophosphate + L-Glutamine (R00253, EC 6.3.1.2). Catalysed by glutamine synthetase: Tb927.7.4970.
(2R)-3-Sulfolactate <=> 3-Sulfopyruvate. (2R)-3-Sulfolactate + NAD+ <=> 3-Sulfopyruvate + NADH + H+ (R07136, EC 1.1.1.37). Catalysed by malate dehydrogenase: Tb11.01.3040; malate dehydrogenase: Tb10.61.0980, Tb10.70.5110, Tb10.70.5120.
N-Acetylornithine <=> L-Ornithine. N-Acetylornithine + H2O <=> Acetate + L-Ornithine (R00669, EC 3.5.1.16). Catalysed by acetylornithine deacetylase: Tb927.8.1910.
L-Tyrosine <=> 3-(4-Hydroxyphenyl)pyruvate. L-Tyrosine + 2-Oxoglutarate <=> 3-(4-Hydroxyphenyl)pyruvate + L-Glutamate (R00734, EC 2.6.1.1). Catalysed by aspartate aminotransferase, cytoplasmic: Tb10.70.3710; aspartate aminotransferase, mitochondrial: Tb11.02.2740.
3-Hydroxypropionyl-CoA <=> 3-Hydroxypropanoate. 3-Hydroxypropanoate + CoA <=> 3-Hydroxypropionyl-CoA + H2O (R03158, EC 3.1.2.4). Catalysed by 3-hydroxyisobutyryl-CoA hydrolase: Tb11.01.8200.
O-Phospho-L-homoserine <=> L-Threonine. O-Phospho-L-homoserine + H2O <=> L-Threonine + Orthophosphate (R01466, EC 4.2.3.1). Catalysed by threonine synthase: Tb927.7.4390.
(Glc)2 (GlcNAc)2 (Man)9 (Asn)1 <=> (Glc)1 (GlcNAc)2 (Man)9 (Asn)1. H2O + G00171 <=> D-Glucose + G00010 (R05980, EC 3.2.1.207). Catalysed by mannosyl-oligosaccharide alpha-1,3-glucosidase: Tb10.05.0080.
(Glc)1 (GlcNAc)2 (Man)9 (Asn)1 <=> (GlcNAc)2 (Man)9 (Asn)1. H2O + G00010 <=> D-Glucose + G00011 (R05981, EC 3.2.1.207). Catalysed by mannosyl-oligosaccharide alpha-1,3-glucosidase: Tb10.05.0080.
Acetoacetate <=> (R)-3-Hydroxybutanoate. (R)-3-Hydroxybutanoate + NAD+ <=> Acetoacetate + NADH + H+ (R01361, EC 1.1.1.30). Catalysed by 3-hydroxybutyrate dehydrogenase: Tb10.389.1850.
3-Aminopropanal <=> beta-Alanine. 3-Aminopropanal + NAD+ + H2O <=> beta-Alanine + NADH + H+ (R00904, EC 1.2.1.3). Catalysed by aldehyde dehydrogenase (NAD+): Tb927.6.3050.
N-Acetyl-alpha-D-galactosamine 1-phosphate <=> UDP-N-acetyl-D-galactosamine. UTP + N-Acetyl-alpha-D-galactosamine 1-phosphate <=> Diphosphate + UDP-N-acetyl-D-galactosamine (R10183, EC 2.7.7.83). Catalysed by UDP-N-acetylglucosamine/UDP-N-acetylgalactosamine diphosphorylase: Tb11.02.0120.
N4-Acetylaminobutanal <=> 4-Acetamidobutanoate. N4-Acetylaminobutanal + NAD+ + H2O <=> 4-Acetamidobutanoate + NADH + H+ (R05050, EC 1.2.1.3). Catalysed by aldehyde dehydrogenase (NAD+): Tb927.6.3050.
UDP-alpha-D-galactose <=> UDP-glucose. UDP-glucose <=> UDP-alpha-D-galactose (R00291, EC 5.1.3.2). Catalysed by UDP-glucose 4-epimerase: Tb11.02.0330.
2,5-Dioxopentanoate <=> 2-Oxoglutarate. 2,5-Dioxopentanoate + NADP+ + H2O <=> 2-Oxoglutarate + NADPH + H+ (R00264, EC 1.2.1.3). Catalysed by aldehyde dehydrogenase (NAD+): Tb927.6.3050.
Guanine <=> Xanthine. Guanine + H2O <=> Xanthine + Ammonia (R01676, EC 3.5.4.3). Catalysed by guanine deaminase: Tb927.5.4560.
C22970 <=> C22971. C22970 + H2O <=> C22971 + Hexadecanoic acid (R13398, EC 3.-.-.-). Catalysed by GPI inositol-deacylase: Tb927.3.2610.
Phenylpyruvate <=> L-Phenylalanine. L-Phenylalanine + 2-Oxoglutarate <=> Phenylpyruvate + L-Glutamate (R00694, EC 2.6.1.1). Catalysed by aspartate aminotransferase, cytoplasmic: Tb10.70.3710; aspartate aminotransferase, mitochondrial: Tb11.02.2740.
Succinate semialdehyde <=> Succinate. Succinate semialdehyde + NAD+ + H2O <=> Succinate + NADH + H+ (R00713, EC 1.2.1.16). Catalysed by succinate-semialdehyde dehydrogenase / glutarate-semialdehyde dehydrogenase: Tb10.70.0630.
Succinate semialdehyde <=> Succinate. Succinate semialdehyde + NADP+ + H2O <=> Succinate + NADPH + H+ (R00714, EC 1.2.1.16, 1.2.1.79). Catalysed by succinate-semialdehyde dehydrogenase / glutarate-semialdehyde dehydrogenase: Tb10.70.0630.
Sphingosine 1-phosphate <=> Ethanolamine phosphate. Sphingosine 1-phosphate <=> Ethanolamine phosphate + Hexadecenal (R06516, EC 4.1.2.27). Catalysed by sphinganine-1-phosphate aldolase: Tb927.6.3630.
Choline <=> Betaine aldehyde. Choline + Acceptor <=> Betaine aldehyde + Reduced acceptor (R01025, EC 1.1.99.1). Catalysed by choline dehydrogenase: Tb10.70.7840.
Hexadecanoic acid <=> Palmitoyl-CoA. ATP + Hexadecanoic acid + CoA <=> AMP + Palmitoyl-CoA + Diphosphate (R01280, EC 6.2.1.3). Catalysed by long-chain-fatty-acid---CoA ligase: Tb09.160.2770, Tb09.160.2780, Tb09.160.2810, Tb09.160.2840, Tb10.70.4200, Tb11.02.2070.
Ubiquinone + NADH + H+ => Ubiquinol + NAD+. Ubiquinone + NADH + H+ + 4 H+ <=> Ubiquinol + NAD+ + 4 H+ (R11945, EC 7.1.1.2). Catalysed by NADH dehydrogenase (ubiquinone) Fe-S protein 1: Tb10.389.1140; NADH dehydrogenase (ubiquinone) Fe-S protein 7: Tb11.47.0017; NADH dehydrogenase (ubiquinone) flavoprotein 1: Tb927.5.450; NADH dehydrogenase (ubiquinone) flavoprotein 2: Tb927.7.6350.
Ubiquinone + Succinate <=> Ubiquinol + Fumarate (R13223, EC 1.3.5.1). Catalysed by succinate dehydrogenase (ubiquinone) flavoprotein subunit: Tb927.8.6580; succinate dehydrogenase (ubiquinone) iron-sulfur subunit: Tb09.160.4380.
D-Ribose 5-phosphate <=> 5-Phospho-alpha-D-ribose 1-diphosphate. ATP + D-Ribose 5-phosphate <=> AMP + 5-Phospho-alpha-D-ribose 1-diphosphate (R01049, EC 2.7.6.1). Catalysed by ribose-phosphate pyrophosphokinase: Tb10.6k15.0970, Tb11.02.0530, Tb927.5.2960, Tb927.5.3170.
(Glc)3 (GlcNAc)2 (Man)9 (PP-Dol)1 + Protein asparagine <=> Dolichyl diphosphate + (Glc)3 (GlcNAc)2 (Man)9 (Asn)1. Protein asparagine + G00008 <=> Dolichyl diphosphate + G00009 (R05976, EC 2.4.99.18). Catalysed by dolichyl-diphosphooligosaccharide---protein glycosyltransferase: Tb927.5.890, Tb927.5.900, Tb927.5.910.
2-Oxoadipate <=> Glutaryl-CoA. 2-Oxoadipate + CoA + NAD+ <=> Glutaryl-CoA + CO2 + NADH + H+ (R01933, EC 1.2.1.-). Catalysed by dihydrolipoyl dehydrogenase: Tb11.01.8470, Tb927.3.4390, Tb927.4.5040, Tb927.8.7380; 2-oxoglutarate dehydrogenase E2 component (dihydrolipoamide succinyltransferase): Tb11.01.3550.
Malonyl-[acyl-carrier protein] + Hexadecanoyl-[acp] <=> 3-Oxostearoyl-[acp]. Hexadecanoyl-[acp] + Malonyl-[acyl-carrier protein] <=> 3-Oxostearoyl-[acp] + Acyl-carrier protein + CO2 (R07762, EC 2.3.1.179, 2.3.1.199). Catalysed by 3-oxoacyl-[acyl-carrier-protein] synthase II: Tb927.2.3910; elongation of very long chain fatty acids protein 6: Tb927.7.4180.
3-Oxostearoyl-[acp] <=> (3R)-3-Hydroxyoctadecanoyl-[acyl-carrier protein]. 3-Oxostearoyl-[acp] + NADPH + H+ <=> (3R)-3-Hydroxyoctadecanoyl-[acyl-carrier protein] + NADP+ (R07763, EC 1.1.1.100). Catalysed by 3-oxoacyl-[acyl-carrier protein] reductase: Tb927.2.5210.
Octanoic acid <=> [Lipoyl-carrier protein E2]-N6-octanoyl-L-lysine. ATP + Octanoic acid + Lipoyl-carrier protein E2 <=> [Lipoyl-carrier protein E2]-N6-octanoyl-L-lysine + AMP + Diphosphate (R12429, EC 6.3.1.20). Catalysed by lipoate---protein ligase: Tb927.8.630.
Acetyl-CoA <=> Malonyl-CoA. Malonyl-CoA <=> Acetyl-CoA + CO2 (R00233, EC 4.1.1.9). Catalysed by malonyl-CoA decarboxylase: Tb927.8.1060.
Malonyl-CoA <=> Very-long-chain 3-oxoacyl-CoA. Very-long-chain acyl-CoA + Malonyl-CoA <=> Very-long-chain 3-oxoacyl-CoA + CO2 + CoA (R10825, EC 2.3.1.199). Catalysed by elongation of very long chain fatty acids protein 6: Tb927.7.4180.
Acetoacetyl-CoA <=> Acetoacetate. Succinyl-CoA + Acetoacetate <=> Succinate + Acetoacetyl-CoA (R00410, EC 2.8.3.5). Catalysed by 3-oxoacid CoA-transferase: Tb11.02.0290.
Episterol <=> 5,7,24(28)-Ergostatrienol. Episterol + 2 Ferrocytochrome b5 + Oxygen + 2 H+ <=> 5,7,24(28)-Ergostatrienol + 2 Ferricytochrome b5 + 2 H2O (R07505). Catalysed by Delta7-sterol 5-desaturase: Tb927.8.3240.
Carnosine <=> beta-Alanyl-N(pi)-methyl-L-histidine. S-Adenosyl-L-methionine + Carnosine <=> S-Adenosyl-L-homocysteine + beta-Alanyl-N(pi)-methyl-L-histidine (R02144, EC 2.1.1.22). Catalysed by carnosine N-methyltransferase: Tb927.4.3350.
Propanoyl-CoA <=> 2-Methylacetoacetyl-CoA. Propanoyl-CoA + Acetyl-CoA <=> CoA + 2-Methylacetoacetyl-CoA (R00927, EC 2.3.1.16). Catalysed by acetyl-CoA acyltransferase: Tb927.8.2540.
Propanoyl-CoA <=> Enzyme N6-(S-propyldihydrolipoyl)lysine. Propanoyl-CoA + Enzyme N6-(dihydrolipoyl)lysine <=> CoA + Enzyme N6-(S-propyldihydrolipoyl)lysine (R10998, EC 2.3.1.168). Catalysed by 2-oxoisovalerate dehydrogenase E2 component (dihydrolipoyl transacylase): Tb927.5.4330.
L-Glutamate <=> L-Glutamine. L-Glutamine + H2O <=> L-Glutamate + Ammonia (R00256, EC 6.3.5.5). Catalysed by carbamoyl-phosphate synthase: Tb927.5.3800.
2-Oxoglutaramate <=> 2-Oxoglutarate. 2-Oxoglutaramate + H2O <=> 2-Oxoglutarate + Ammonia (R00269, EC 3.5.1.3). Catalysed by omega-amidase: Tb09.160.0770.
L-Glutamate <=> (S)-1-Pyrroline-5-carboxylate. (S)-1-Pyrroline-5-carboxylate + NAD+ + 2 H2O <=> L-Glutamate + NADH + H+ (R00707, EC 1.2.1.88). Catalysed by 1-pyrroline-5-carboxylate dehydrogenase: Tb10.70.4280.
2-Oxoglutarate <=> L-Glutamate. L-Glutamate + NAD+ + H2O <=> 2-Oxoglutarate + Ammonia + NADH + H+ (R00243, EC 1.4.1.2). Catalysed by glutamate dehydrogenase: Tb09.160.4310.
(4R)-4-Hydroxy-2-oxoglutarate <=> L-erythro-4-Hydroxyglutamate. L-erythro-4-Hydroxyglutamate + 2-Oxoglutarate <=> (4R)-4-Hydroxy-2-oxoglutarate + L-Glutamate (R05052, EC 2.6.1.1). Catalysed by aspartate aminotransferase, cytoplasmic: Tb10.70.3710; aspartate aminotransferase, mitochondrial: Tb11.02.2740.
L-erythro-4-Hydroxyglutamate <=> L-1-Pyrroline-3-hydroxy-5-carboxylate. L-1-Pyrroline-3-hydroxy-5-carboxylate + NAD+ + 2 H2O <=> L-erythro-4-Hydroxyglutamate + NADH + H+ (R04444, EC 1.2.1.88). Catalysed by 1-pyrroline-5-carboxylate dehydrogenase: Tb10.70.4280.
L-erythro-4-Hydroxyglutamate <=> L-1-Pyrroline-3-hydroxy-5-carboxylate. L-1-Pyrroline-3-hydroxy-5-carboxylate + NADP+ + 2 H2O <=> L-erythro-4-Hydroxyglutamate + NADPH + H+ (R04445, EC 1.2.1.88). Catalysed by 1-pyrroline-5-carboxylate dehydrogenase: Tb10.70.4280.
L-erythro-4-Hydroxyglutamate <=> L-4-Hydroxyglutamate semialdehyde. L-erythro-4-Hydroxyglutamate + NADH + H+ <=> L-4-Hydroxyglutamate semialdehyde + NAD+ + H2O (R05051, EC 1.2.1.88). Catalysed by 1-pyrroline-5-carboxylate dehydrogenase: Tb10.70.4280.
Pyridoxine <=> Pyridoxine phosphate. ATP + Pyridoxine <=> ADP + Pyridoxine phosphate (R01909, EC 2.7.1.35). Catalysed by pyridoxine kinase: Tb927.6.2740.
Glycine <=> L-2-Amino-3-oxobutanoic acid. Acetyl-CoA + Glycine <=> CoA + L-2-Amino-3-oxobutanoic acid (R00371, EC 2.3.1.29). Catalysed by glycine C-acetyltransferase: Tb927.8.6060.
Acetate <=> Acetyl adenylate. ATP + Acetate <=> Diphosphate + Acetyl adenylate (R00316, EC 6.2.1.1). Catalysed by acetyl-CoA synthetase: Tb927.8.2520.
Acetyl adenylate <=> Acetyl-CoA. Acetyl adenylate + CoA <=> AMP + Acetyl-CoA (R00236, EC 6.2.1.1). Catalysed by acetyl-CoA synthetase: Tb927.8.2520.
Acetaldehyde <=> Acetate. Acetaldehyde + NAD+ + H2O <=> Acetate + NADH + H+ (R00710, EC 1.2.1.3). Catalysed by aldehyde dehydrogenase (NAD+): Tb927.6.3050.
Acetyl phosphate <=> Acetate. Acetyl phosphate + H2O <=> Acetate + Orthophosphate (R00317, EC 3.6.1.7). Catalysed by acylphosphatase: Tb927.3.2030.
Pyruvate <=> Acetyl-CoA. Pyruvate + CoA + NAD+ <=> Acetyl-CoA + CO2 + NADH + H+ (R00209, EC 1.2.1.104). Catalysed by pyruvate dehydrogenase E1 component subunit alpha: Tb10.389.0890; pyruvate dehydrogenase E1 component subunit beta: Tb927.3.1790; dihydrolipoyl dehydrogenase: Tb11.01.8470, Tb927.3.4390, Tb927.4.5040, Tb927.8.7380; pyruvate dehydrogenase E2 component (dihydrolipoyllysine-residue acetyltransferase): Tb10.6k15.3080, Tb10.70.5380.
Pyruvate <=> L-Cysteine. L-Cysteine + H2O <=> Hydrogen sulfide + Pyruvate + Ammonia (R00782, EC 4.4.1.13). Catalysed by kynurenine---oxoglutarate transaminase / cysteine-S-conjugate beta-lyase / glutamine---phenylpyruvate transaminase: Tb10.389.1810.
L-Cystine <=> Thiocysteine. L-Cystine + H2O <=> Pyruvate + Ammonia + Thiocysteine (R02408, EC 4.4.1.13). Catalysed by kynurenine---oxoglutarate transaminase / cysteine-S-conjugate beta-lyase / glutamine---phenylpyruvate transaminase: Tb10.389.1810.
L-Cysteate <=> 3-Sulfopyruvate. L-Cysteate + 2-Oxoglutarate <=> 3-Sulfopyruvate + L-Glutamate (R02433, EC 2.6.1.1). Catalysed by aspartate aminotransferase, cytoplasmic: Tb10.70.3710; aspartate aminotransferase, mitochondrial: Tb11.02.2740.
Pyruvate <=> Mercaptopyruvate. Mercaptopyruvate + Thioredoxin <=> Hydrogen sulfide + Pyruvate + Thioredoxin disulfide (R03105, EC 2.8.1.2). Catalysed by thiosulfate/3-mercaptopyruvate sulfurtransferase: Tb927.7.5920.
3-Sulfinylpyruvate <=> 3-Sulfino-L-alanine. 3-Sulfino-L-alanine + 2-Oxoglutarate <=> 3-Sulfinylpyruvate + L-Glutamate (R02619, EC 2.6.1.1). Catalysed by aspartate aminotransferase, cytoplasmic: Tb10.70.3710; aspartate aminotransferase, mitochondrial: Tb11.02.2740.
L-Cysteine + [Enzyme]-cysteine <=> [Enzyme]-S-sulfanylcysteine. [Enzyme]-cysteine + L-Cysteine <=> [Enzyme]-S-sulfanylcysteine + L-Alanine (R07460, EC 2.8.1.7). Catalysed by cysteine desulfurase: Tb11.55.0013.
Mercaptopyruvate <=> L-Cysteine. L-Cysteine + 2-Oxoglutarate <=> Mercaptopyruvate + Glutamate (R00896, EC 2.6.1.1). Catalysed by aspartate aminotransferase, cytoplasmic: Tb10.70.3710; aspartate aminotransferase, mitochondrial: Tb11.02.2740.
Phosphoenolpyruvate <=> Pyruvate. Nucleoside triphosphate + Pyruvate <=> NDP + Phosphoenolpyruvate (R02320, EC 2.7.1.40). Catalysed by pyruvate kinase: Tb10.61.2680.
2-Oxoglutarate <=> Succinyl-CoA. 2-Oxoglutarate + CoA + NAD+ <=> Succinyl-CoA + CO2 + NADH + H+ (R08549, EC 1.2.1.105). Catalysed by 2-oxoglutarate dehydrogenase E1 component: Tb11.01.1740, Tb11.47.0004; dihydrolipoyl dehydrogenase: Tb11.01.8470, Tb927.3.4390, Tb927.4.5040, Tb927.8.7380; 2-oxoglutarate dehydrogenase E2 component (dihydrolipoamide succinyltransferase): Tb11.01.3550.
trans,trans-Farnesyl diphosphate <=> Squalene. 2 trans,trans-Farnesyl diphosphate + NADPH + H+ <=> Squalene + 2 Diphosphate + NADP+ (R06223, EC 2.5.1.21). Catalysed by farnesyl-diphosphate farnesyltransferase: Tb927.8.7120.
Lanosterol <=> 4,4-Dimethyl-5alpha-cholesta-8,14,24-trien-3beta-ol. Lanosterol + 6 Reduced ferredoxin + 6 H+ + 3 Oxygen <=> 4,4-Dimethyl-5alpha-cholesta-8,14,24-trien-3beta-ol + Formate + 6 Oxidized ferredoxin + 4 H2O (R12323, EC 1.14.15.36). Catalysed by sterol 14alpha-demethylase: Tb11.02.4080.
2-Methylprop-2-enoyl-CoA <=> (S)-3-Hydroxyisobutyryl-CoA. 2-Methylprop-2-enoyl-CoA + H2O <=> (S)-3-Hydroxyisobutyryl-CoA (R04224, EC 4.2.1.17). Catalysed by enoyl-CoA hydratase: Tb927.3.4850.
(S)-3-Hydroxyisobutyryl-CoA <=> (S)-3-Hydroxyisobutyrate. (S)-3-Hydroxyisobutyryl-CoA + H2O <=> CoA + (S)-3-Hydroxyisobutyrate (R05064, EC 3.1.2.4). Catalysed by 3-hydroxyisobutyryl-CoA hydrolase: Tb11.01.8200.
(S)-Methylmalonate semialdehyde <=> Methylmalonate. (S)-Methylmalonate semialdehyde + NAD+ + H2O <=> Methylmalonate + NADH + H+ (R03869, EC 1.2.1.3). Catalysed by aldehyde dehydrogenase (NAD+): Tb927.6.3050.
2-Methylpropanoyl-CoA <=> [Dihydrolipoyllysine-residue (2-methylpropanoyl)transferase] S-(2-methylpropanoyl)dihydrolipoyllysine. 2-Methylpropanoyl-CoA + Enzyme N6-(dihydrolipoyl)lysine <=> CoA + [Dihydrolipoyllysine-residue (2-methylpropanoyl)transferase] S-(2-methylpropanoyl)dihydrolipoyllysine (R02662, EC 2.3.1.168). Catalysed by 2-oxoisovalerate dehydrogenase E2 component (dihydrolipoyl transacylase): Tb927.5.4330.
GMP <=> GDP. GDP + H2O <=> GMP + Orthophosphate (R00328, EC 3.6.1.6). Catalysed by ectonucleoside triphosphate diphosphohydrolase 5/6: Tb927.7.1930.
Guanosine 3'-diphosphate 5'-triphosphate <=> Guanosine 3',5'-bis(diphosphate). Guanosine 3'-diphosphate 5'-triphosphate + H2O <=> Guanosine 3',5'-bis(diphosphate) + Orthophosphate (R03409, EC 3.6.1.11). Catalysed by exopolyphosphatase: Tb09.160.1950.
GDP <=> GTP. GTP + Pyruvate <=> GDP + Phosphoenolpyruvate (R00430, EC 2.7.1.40). Catalysed by pyruvate kinase: Tb10.61.2680.
GTP <=> 3',5'-Cyclic GMP. GTP <=> 3',5'-Cyclic GMP + Diphosphate (R00434, EC 4.6.1.1). Catalysed by adenylate cyclase: Tb09.244.2380, Tb10.389.0430, Tb10.61.0060, Tb10.61.0280, Tb10.70.5260, Tb11.01.5310, Tb11.01.8820, Tb11.02.3740, Tb11.03.0990, Tb11.27.0001, Tb927.4.3750, Tb927.4.3860, Tb927.4.3870, Tb927.4.3880, Tb927.4.4410, Tb927.4.4430, Tb927.4.4440, Tb927.4.4450, Tb927.4.4460, Tb927.4.4470, Tb927.5.1450, Tb927.5.320, Tb927.5.330, Tb927.5.4540, Tb927.5.4550, Tb927.5.650, Tb927.6.170, Tb927.6.180, Tb927.6.190, Tb927.6.200, Tb927.6.280, Tb927.6.300, Tb927.6.310, Tb927.6.330, Tb927.6.430, Tb927.6.760, Tb927.6.770, Tb927.6.780, Tb927.6.790, Tb927.6.800, Tb927.7.6040, Tb927.7.6050, Tb927.7.6060, Tb927.7.6070, Tb927.7.6080, Tb927.7.7470, Tb927.7.7520, Tb927.7.7530, Tb927.8.7590, Tb927.8.7860, Tb927.8.7870, Tb927.8.7890, Tb927.8.7900, Tb927.8.7920, Tb927.8.7930, Tb927.8.7940, Tb927.8.8360.
3',5'-Cyclic GMP <=> GMP. 3',5'-Cyclic GMP + H2O <=> GMP (R01234, EC 3.1.4.17). Catalysed by 3',5'-cyclic-nucleotide phosphodiesterase: Tb10.389.0510.
Guanosine <=> Guanine. Guanosine + H2O <=> Guanine + D-Ribose (R01677, EC 3.2.2.1). Catalysed by purine nucleosidase: Tb927.3.2960.
Guanine <=> GMP. GMP + Diphosphate <=> Guanine + 5-Phospho-alpha-D-ribose 1-diphosphate (R01229, EC 2.4.2.8). Catalysed by hypoxanthine phosphoribosyltransferase: Tb10.70.6540, Tb10.70.6650.
Xanthosine <=> Xanthine. Xanthosine + H2O <=> Xanthine + D-Ribose (R02143, EC 3.2.2.1). Catalysed by purine nucleosidase: Tb927.3.2960.
Xanthine <=> Xanthosine 5'-phosphate. Xanthosine 5'-phosphate + Diphosphate <=> Xanthine + 5-Phospho-alpha-D-ribose 1-diphosphate (R02142, EC 2.4.2.8). Catalysed by hypoxanthine phosphoribosyltransferase: Tb10.70.6540, Tb10.70.6650.
dGTP <=> dGMP. dGTP + H2O <=> dGMP + Diphosphate (R01855, EC 3.6.1.-). Catalysed by XTP/dITP diphosphohydrolase: Tb10.6k15.0290.
Deoxyguanosine <=> dGMP. dGMP + H2O <=> Deoxyguanosine + Orthophosphate (R01968, EC 3.1.3.89). Catalysed by 5'-deoxynucleotidase: Tb09.211.2190.
Dihydrofolate <=> Folate. Dihydrofolate + NAD+ <=> Folate + NADH + H+ (R02235, EC 1.5.1.3). Catalysed by dihydrofolate reductase / thymidylate synthase: Tb927.7.5480.
Folate <=> Tetrahydrofolate. Tetrahydrofolate + 2 NAD+ <=> Folate + 2 NADH + 2 H+ (R00937, EC 1.5.1.3). Catalysed by dihydrofolate reductase / thymidylate synthase: Tb927.7.5480.
Tetrahydrofolate <=> 10-Formyltetrahydrofolate. L-Methionyl-tRNA + 10-Formyltetrahydrofolate <=> Tetrahydrofolate + N-Formylmethionyl-tRNA (R03940, EC 2.1.2.9). Catalysed by methionyl-tRNA formyltransferase: Tb11.01.7110.
Folate <=> Tetrahydrofolate. Tetrahydrofolate + 2 NADP+ <=> Folate + 2 NADPH + 2 H+ (R00940, EC 1.5.1.3). Catalysed by dihydrofolate reductase / thymidylate synthase: Tb927.7.5480.
Dihydrofolate <=> Folate. Dihydrofolate + NADP+ <=> Folate + NADPH + H+ (R02236, EC 1.5.1.3). Catalysed by dihydrofolate reductase / thymidylate synthase: Tb927.7.5480.
Thiosulfate <=> Sulfite. Thiosulfate + Cyanide ion <=> Sulfite + Thiocyanate (R01931, EC 2.8.1.1). Catalysed by thiosulfate/3-mercaptopyruvate sulfurtransferase: Tb927.7.5920.
P1,P4-Bis(5'-adenosyl)tetraphosphate <=> ADP. P1,P4-Bis(5'-adenosyl)tetraphosphate + H2O <=> 2 ADP (R00125, EC 3.6.1.41). Catalysed by bis(5'-nucleosyl)-tetraphosphatase (symmetrical): Tb927.8.8040.
AMP <=> Adenosine. ATP + Adenosine <=> ADP + AMP (R00185, EC 2.7.1.20). Catalysed by adenosine kinase: Tb927.6.2300, Tb927.6.2360.
Adenosine <=> Adenine. Adenosine + H2O <=> Adenine + D-Ribose (R01245, EC 3.2.2.1). Catalysed by purine nucleosidase: Tb927.3.2960.
AMP <=> Adenine. AMP + Diphosphate <=> Adenine + 5-Phospho-alpha-D-ribose 1-diphosphate (R00190, EC 2.4.2.7). Catalysed by adenine phosphoribosyltransferase: Tb927.7.1780, Tb927.7.1790.
ATP <=> 3',5'-Cyclic AMP. ATP <=> 3',5'-Cyclic AMP + Diphosphate (R00089, EC 4.6.1.1). Catalysed by adenylate cyclase: Tb09.244.2380, Tb10.389.0430, Tb10.61.0060, Tb10.61.0280, Tb10.70.5260, Tb11.01.5310, Tb11.01.8820, Tb11.02.3740, Tb11.03.0990, Tb11.27.0001, Tb927.4.3750, Tb927.4.3860, Tb927.4.3870, Tb927.4.3880, Tb927.4.4410, Tb927.4.4430, Tb927.4.4440, Tb927.4.4450, Tb927.4.4460, Tb927.4.4470, Tb927.5.1450, Tb927.5.320, Tb927.5.330, Tb927.5.4540, Tb927.5.4550, Tb927.5.650, Tb927.6.170, Tb927.6.180, Tb927.6.190, Tb927.6.200, Tb927.6.280, Tb927.6.300, Tb927.6.310, Tb927.6.330, Tb927.6.430, Tb927.6.760, Tb927.6.770, Tb927.6.780, Tb927.6.790, Tb927.6.800, Tb927.7.6040, Tb927.7.6050, Tb927.7.6060, Tb927.7.6070, Tb927.7.6080, Tb927.7.7470, Tb927.7.7520, Tb927.7.7530, Tb927.8.7590, Tb927.8.7860, Tb927.8.7870, Tb927.8.7890, Tb927.8.7900, Tb927.8.7920, Tb927.8.7930, Tb927.8.7940, Tb927.8.8360.
3',5'-Cyclic AMP <=> AMP. 3',5'-Cyclic AMP + H2O <=> AMP (R00191, EC 3.1.4.17, 3.1.4.53). Catalysed by 3',5'-cyclic-nucleotide phosphodiesterase: Tb10.389.0510; cAMP-specific phosphodiesterase 4: Tb927.3.3070; cAMP-specific phosphodiesterase: Tb09.160.3590, Tb09.160.3630.
dATP <=> dADP. dATP + Pyruvate <=> dADP + Phosphoenolpyruvate (R01138, EC 2.7.1.40). Catalysed by pyruvate kinase: Tb10.61.2680.
dADP <=> dAMP. ATP + dAMP <=> ADP + dADP (R01547, EC 2.7.4.3). Catalysed by adenylate kinase: Tb09.211.0350, Tb10.70.1200, Tb10.70.5130, Tb10.70.5150, Tb10.70.7330, Tb927.2.5660, Tb927.5.3970; adenylate kinase: Tb927.6.3210.
dAMP <=> Deoxyadenosine. dAMP + H2O <=> Deoxyadenosine + Orthophosphate (R02088, EC 3.1.3.89). Catalysed by 5'-deoxynucleotidase: Tb09.211.2190.
1-(5'-Phosphoribosyl)-5-amino-4-imidazolecarboxamide <=> 5-Amino-4-imidazolecarboxyamide. 1-(5'-Phosphoribosyl)-5-amino-4-imidazolecarboxamide + Diphosphate <=> 5-Amino-4-imidazolecarboxyamide + 5-Phospho-alpha-D-ribose 1-diphosphate (R04378, EC 2.4.2.7). Catalysed by adenine phosphoribosyltransferase: Tb927.7.1780, Tb927.7.1790.
Inosine <=> Hypoxanthine. Inosine + H2O <=> Hypoxanthine + D-Ribose (R01770, EC 3.2.2.1). Catalysed by purine nucleosidase: Tb927.3.2960.
IMP <=> Hypoxanthine. IMP + Diphosphate <=> Hypoxanthine + 5-Phospho-alpha-D-ribose 1-diphosphate (R01132, EC 2.4.2.8). Catalysed by hypoxanthine phosphoribosyltransferase: Tb10.70.6540, Tb10.70.6650.
IMP <=> GMP. IMP + Ammonia + NADP+ <=> GMP + NADPH + H+ (R01134, EC 1.7.1.7). Catalysed by GMP reductase: Tb927.5.2080.
Dimethylallyl diphosphate <=> tRNA containing 6-isopentenyladenosine. Dimethylallyl diphosphate + tRNA adenine <=> Diphosphate + tRNA containing 6-isopentenyladenosine (R01122, EC 2.5.1.75). Catalysed by tRNA dimethylallyltransferase: Tb927.3.4900.
3-Methyl-2-oxobutanoic acid <=> [Dihydrolipoyllysine-residue (2-methylpropanoyl)transferase] S-(2-methylpropanoyl)dihydrolipoyllysine. 3-Methyl-2-oxobutanoic acid + Enzyme N6-(lipoyl)lysine <=> [Dihydrolipoyllysine-residue (2-methylpropanoyl)transferase] S-(2-methylpropanoyl)dihydrolipoyllysine + CO2 (R01701, EC 1.2.4.4). Catalysed by 2-oxoisovalerate dehydrogenase E1 component subunit alpha: Tb10.70.7550; 2-oxoisovalerate dehydrogenase E1 component subunit beta: Tb10.70.2900.
2-Oxobutanoate <=> 2-(alpha-Hydroxypropyl)thiamine diphosphate. 2-Oxobutanoate + Thiamin diphosphate <=> 2-(alpha-Hydroxypropyl)thiamine diphosphate + CO2 (R10996, EC 1.2.4.4). Catalysed by 2-oxoisovalerate dehydrogenase E1 component subunit alpha: Tb10.70.7550; 2-oxoisovalerate dehydrogenase E1 component subunit beta: Tb10.70.2900.
2-(alpha-Hydroxypropyl)thiamine diphosphate <=> Enzyme N6-(S-propyldihydrolipoyl)lysine. 2-(alpha-Hydroxypropyl)thiamine diphosphate + Enzyme N6-(lipoyl)lysine <=> Enzyme N6-(S-propyldihydrolipoyl)lysine + Thiamin diphosphate (R10997, EC 1.2.4.4). Catalysed by 2-oxoisovalerate dehydrogenase E1 component subunit alpha: Tb10.70.7550; 2-oxoisovalerate dehydrogenase E1 component subunit beta: Tb10.70.2900.
(S)-3-Methyl-2-oxopentanoic acid <=> [Dihydrolipoyllysine-residue (2-methylpropanoyl)transferase] S-(2-methylbutanoyl)dihydrolipoyllysine. (S)-3-Methyl-2-oxopentanoic acid + Enzyme N6-(lipoyl)lysine <=> [Dihydrolipoyllysine-residue (2-methylpropanoyl)transferase] S-(2-methylbutanoyl)dihydrolipoyllysine + CO2 (R04225, EC 1.2.4.4). Catalysed by 2-oxoisovalerate dehydrogenase E1 component subunit alpha: Tb10.70.7550; 2-oxoisovalerate dehydrogenase E1 component subunit beta: Tb10.70.2900.
(S)-2-Methylbutanoyl-CoA <=> [Dihydrolipoyllysine-residue (2-methylpropanoyl)transferase] S-(2-methylbutanoyl)dihydrolipoyllysine. (S)-2-Methylbutanoyl-CoA + Enzyme N6-(dihydrolipoyl)lysine <=> CoA + [Dihydrolipoyllysine-residue (2-methylpropanoyl)transferase] S-(2-methylbutanoyl)dihydrolipoyllysine (R03174, EC 2.3.1.168). Catalysed by 2-oxoisovalerate dehydrogenase E2 component (dihydrolipoyl transacylase): Tb927.5.4330.
D-Fructose <=> D-Fructose 6-phosphate. ATP + D-Fructose <=> ADP + D-Fructose 6-phosphate (R00760, EC 2.7.1.1). Catalysed by hexokinase: Tb10.70.5800, Tb10.70.5820.
D-Fructose 1-phosphate <=> Glycerone phosphate. D-Fructose 1-phosphate <=> Glycerone phosphate + D-Glyceraldehyde (R02568, EC 4.1.2.13). Catalysed by fructose-bisphosphate aldolase, class I: Tb10.70.1370.
beta-D-Glucose <=> beta-D-Glucose 6-phosphate. ATP + beta-D-Glucose <=> ADP + beta-D-Glucose 6-phosphate (R01600, EC 2.7.1.1). Catalysed by hexokinase: Tb10.70.5800, Tb10.70.5820.
Cytidine <=> Uridine. Cytidine + H2O <=> Uridine + Ammonia (R01878, EC 3.5.4.5). Catalysed by cytidine deaminase: Tb09.160.1680.
dUDP <=> dUMP. ATP + dUMP <=> ADP + dUDP (R02098, EC 2.7.4.9). Catalysed by dTMP kinase: Tb927.8.3510, Tb927.8.3910.
L-Serine <=> L-Cysteine. L-Serine + Hydrogen sulfide <=> L-Cysteine + H2O (R00891, EC 4.2.1.22). Catalysed by cystathionine beta-synthase: Tb11.02.5400.
D-Glycerate <=> 2-Hydroxy-3-oxopropanoate. D-Glycerate + NAD+ <=> 2-Hydroxy-3-oxopropanoate + NADH + H+ (R01745, EC 1.1.1.60). Catalysed by 2-hydroxy-3-oxopropionate reductase: Tb927.6.1570.
D-Glycerate <=> 2-Hydroxy-3-oxopropanoate. D-Glycerate + NADP+ <=> 2-Hydroxy-3-oxopropanoate + NADPH + H+ (R01747, EC 1.1.1.60). Catalysed by 2-hydroxy-3-oxopropionate reductase: Tb927.6.1570.
Heme <=> Heme O. Heme + H2O + trans,trans-Farnesyl diphosphate <=> Heme O + Diphosphate (R07411, EC 2.5.1.141). Catalysed by heme o synthase: Tb927.5.1310.
Heme O <=> Heme A. Heme O + H2O + 2 Acceptor <=> Heme A + 2 Reduced acceptor (R07412, EC 1.17.99.9). Catalysed by heme a synthase: Tb11.01.3780.
Hydroxyproline <=> L-1-Pyrroline-3-hydroxy-5-carboxylate. Hydroxyproline + NAD+ <=> L-1-Pyrroline-3-hydroxy-5-carboxylate + NADH + H+ (R03291, EC 1.5.1.2). Catalysed by pyrroline-5-carboxylate reductase: Tb927.7.2440.
Hydroxyproline <=> L-1-Pyrroline-3-hydroxy-5-carboxylate. Hydroxyproline + NADP+ <=> L-1-Pyrroline-3-hydroxy-5-carboxylate + NADPH + H+ (R03293, EC 1.5.1.2). Catalysed by pyrroline-5-carboxylate reductase: Tb927.7.2440.
UMP <=> Uracil. UMP + Diphosphate <=> Uracil + 5-Phospho-alpha-D-ribose 1-diphosphate (R00966, EC 2.4.2.9). Catalysed by uracil phosphoribosyltransferase: Tb927.4.3320.
Thiamin diphosphate <=> Thiamin triphosphate. Thiamin diphosphate + ADP <=> Thiamin triphosphate + AMP (R11319, EC 2.7.4.3). Catalysed by adenylate kinase: Tb09.211.0350, Tb10.70.1200, Tb10.70.5130, Tb10.70.5150, Tb10.70.7330, Tb927.2.5660, Tb927.5.3970.
1-Phosphatidyl-D-myo-inositol <=> Inositol 1-phosphate. 1-Phosphatidyl-D-myo-inositol + H2O <=> Inositol 1-phosphate + 1,2-Diacyl-sn-glycerol (R03332, EC 3.1.4.11). Catalysed by phosphatidylinositol phospholipase C, delta: Tb11.02.3780.
Inositol 1-phosphate <=> myo-Inositol. Inositol 1-phosphate + H2O <=> myo-Inositol + Orthophosphate (R01185, EC 3.1.3.25). Catalysed by myo-inositol-1(or 4)-monophosphatase: Tb927.5.2690.
myo-Inositol + CDP-diacylglycerol <=> 1-Phosphatidyl-D-myo-inositol. CDP-diacylglycerol + myo-Inositol <=> CMP + 1-Phosphatidyl-D-myo-inositol (R01802, EC 2.7.8.11). Catalysed by CDP-diacylglycerol--inositol 3-phosphatidyltransferase: Tb09.160.0530.
1-Phosphatidyl-D-myo-inositol <=> 1-Phosphatidyl-1D-myo-inositol 3-phosphate. ATP + 1-Phosphatidyl-D-myo-inositol <=> ADP + 1-Phosphatidyl-1D-myo-inositol 3-phosphate (R03362, EC 2.7.1.137). Catalysed by phosphatidylinositol 3-kinase: TB927.1.1930, Tb927.8.6210.
1-Phosphatidyl-1D-myo-inositol 4-phosphate <=> 1-Phosphatidyl-D-myo-inositol 4,5-bisphosphate. 1-Phosphatidyl-D-myo-inositol 4,5-bisphosphate + H2O <=> 1-Phosphatidyl-1D-myo-inositol 4-phosphate + Orthophosphate (R04404, EC 3.1.3.36). Catalysed by inositol polyphosphate 5-phosphatase INPP5B/F: Tb09.160.4180.
(GlcN)1 (Ino(acyl)-P)1 (Man)4 (EtN)1 (P)1 <=> (GlcN)1 (Ino(acyl)-P)1 (Man)4 (EtN)2 (P)2. Phosphatidylethanolamine + G00140 <=> 1,2-Diacyl-sn-glycerol + G00141 (R05923, EC 2.7.-.-). Catalysed by GPI ethanolamine phosphate transferase 3 subunit O: Tb11.02.2720.
2-Polyprenyl-6-methoxy-1,4-benzoquinone <=> 2-Polyprenyl-3-methyl-6-methoxy-1,4-benzoquinone. 2-Polyprenyl-6-methoxy-1,4-benzoquinone + S-Adenosyl-L-methionine <=> 2-Polyprenyl-3-methyl-6-methoxy-1,4-benzoquinone + S-Adenosyl-L-homocysteine (R08774). Catalysed by 2-methoxy-6-polyprenyl-1,4-benzoquinol methylase: Tb11.01.2280.
2-Polyprenyl-3-methyl-6-methoxy-1,4-benzoquinone <=> 2-Polyprenyl-3-methyl-5-hydroxy-6-methoxy-1,4-benzoquinone. 2-Polyprenyl-3-methyl-6-methoxy-1,4-benzoquinone + Reduced acceptor + Oxygen <=> 2-Polyprenyl-3-methyl-5-hydroxy-6-methoxy-1,4-benzoquinone + Acceptor + H2O (R08775, EC 1.14.13.-). Catalysed by 3-demethoxyubiquinol 3-hydroxylase: Tb927.3.4890.
L-Homocysteine <=> L-Methionine. S-Methyl-L-methionine + L-Homocysteine <=> 2 L-Methionine (R11063, EC 2.1.1.10). Catalysed by homocysteine S-methyltransferase: TB927.1.1270.
D-Glucuronolactone <=> D-Glucarate. D-Glucuronolactone + NAD+ + 2 H2O <=> D-Glucarate + NADH + H+ (R02957, EC 1.2.1.3). Catalysed by aldehyde dehydrogenase (NAD+): Tb927.6.3050.
Indole-3-acetaldehyde <=> Indole-3-acetate. Indole-3-acetaldehyde + NAD+ + H2O <=> Indole-3-acetate + NADH + H+ (R02678, EC 1.2.1.3). Catalysed by aldehyde dehydrogenase (NAD+): Tb927.6.3050.
L-Formylkynurenine <=> Formylanthranilate. L-Formylkynurenine + H2O <=> Formylanthranilate + L-Alanine (R03936, EC 3.7.1.3). Catalysed by kynureninase: Tb09.160.0810.
Anthranilate <=> L-Kynurenine. L-Kynurenine + H2O <=> Anthranilate + L-Alanine (R00987, EC 3.7.1.3). Catalysed by kynureninase: Tb09.160.0810.
L-Kynurenine <=> 4-(2-Aminophenyl)-2,4-dioxobutanoate. L-Kynurenine + 2-Oxoglutarate <=> 4-(2-Aminophenyl)-2,4-dioxobutanoate + L-Glutamate (R01956, EC 2.6.1.7). Catalysed by kynurenine---oxoglutarate transaminase / cysteine-S-conjugate beta-lyase / glutamine---phenylpyruvate transaminase: Tb10.389.1810.
Nicotinate D-ribonucleotide <=> Nicotinate. Nicotinate D-ribonucleotide + Diphosphate + ADP + Orthophosphate <=> Nicotinate + 5-Phospho-alpha-D-ribose 1-diphosphate + ATP + H2O + H+ (R01724, EC 6.3.4.21). Catalysed by nicotinate phosphoribosyltransferase: Tb10.26.0320.
NAD+ <=> NADP+. ATP + NAD+ <=> ADP + NADP+ (R00104, EC 2.7.1.23). Catalysed by NAD+ kinase: Tb927.7.5080.
NAD+ <=> Nicotinamide. NAD+ + Histone N6-acetyl-L-lysine + H2O <=> Nicotinamide + Histone-L-lysine + O-Acetyl-ADP-ribose + H+ (R10633, EC 2.3.1.286). Catalysed by NAD-dependent protein deacetylase SIR2: Tb927.7.1690; NAD-dependent protein deacetylase/lipoamidase: Tb927.4.2520.
NAD+ <=> Nicotinamide. NAD+ + Protein N6-acetyl-L-lysine + H2O <=> Nicotinamide + Protein lysine + O-Acetyl-ADP-ribose + H+ (R10634, EC 2.3.1.286). Catalysed by NAD-dependent protein deacetylase SIR2: Tb927.7.1690; NAD-dependent protein deacetylase/lipoamidase: Tb927.4.2520.
dGDP <=> dGTP. dGTP + Pyruvate <=> dGDP + Phosphoenolpyruvate (R01858, EC 2.7.1.40). Catalysed by pyruvate kinase: Tb10.61.2680.

This pathway is Metabolic pathways - Trypanosoma brucei brucei.
KEGG pathway tbr01100
